D-galacturonate degradation II in Escherichia coli str. K-12 substr. MG1655
Subsystem of results_no_weight_file (opencobra/cobratoolbox), a genome-scale metabolic model of Escherichia coli str. K-12 substr. MG1655. It holds 3 reactions.
The model file names no subsystems; reactions are grouped by the subsystem or pathway that their identifiers have in BiGG, VMH, KEGG or MetaCyc, so a group may be only a fragment of its pathway.

- D-Galacturonate + H2O + NAD+ <=> galct-D + H+ + NADH in the cytosol. uronate:NAD+ 1-oxidoreductase, no gene assigned.
- D-Galacturonate + H2O + NAD+ <=> galct-D + H+ + NADH in the extracellular space. uronate:NAD+ 1-oxidoreductase, no gene assigned.
- D-Galacturonate + H2O + NAD+ <=> galct-D + H+ + NADH in the periplasm. uronate:NAD+ 1-oxidoreductase, no gene assigned.